A KEGG organism pathway
Organism: Bacillus anthracis A0248 (Prokaryotes > Bacteria > Bacilli > Bacillus)
Genes are placed on KEGG's reference pathway by orthology. The organism may not use every step.

[Reactions]
* L-Methionine => S-Adenosyl-L-methionine. Orthophosphate + Diphosphate + S-Adenosyl-L-methionine <=> ATP + L-Methionine + H2O (R00177, EC 2.5.1.6). Catalysed by S-adenosylmethionine synthetase: metK (BAA_5031).
* 3-Dehydroshikimate => 3,5-Dehydroshikimate. 3-Dehydroshikimate + NADP+ <=> 3,5-Dehydroshikimate + NADPH + H+ (R12885, EC 1.1.1.25). Catalysed by shikimate dehydrogenase: aroE (BAA_4579).

Name of this pathway: Biosynthesis of various plant secondary metabolites - Bacillus anthracis A0248
KEGG pathway bai00999
Class: Metabolism > Biosynthesis of other secondary metabolites
